Transport, Extracellular in Homo sapiens (part 3 of 3)
Subsystem of Recon1 (opencobra/cobratoolbox), a genome-scale metabolic model of Homo sapiens. It holds 537 reactions and 194 genes.

- ATP(4-) [cytosol] + water [cytosol] + 1-methylnicotinamide [cytosol] => proton [cytosol] + ADP [cytosol] + hydrogenphosphate [cytosol] + 1-methylnicotinamide [extracellular space]. N1-Methylnicotinamide transport, no gene assigned.
- 24R,25-Dihyoxyvitamin D2 [cytosol] => 24R,25-Dihyoxyvitamin D2 [extracellular space]. 24,25DHVITD2t, no gene assigned.
- (24R)-24,25-dihydroxycalciol [cytosol] => (24R)-24,25-dihydroxycalciol [extracellular space]. 24,25DHVITD3t, no gene assigned.
- 4-nitrocatechol [extracellular space] <=> 4-nitrocatechol [cytosol]. Xenobiotic transport, no gene assigned.
- 2-methylcitrate(3-) [cytosol] <=> 2-methylcitrate(3-) [extracellular space]. 2-methylcitrate transport via diffusion, no gene assigned.
- 3,4-Dihydroxyphenylethyleneglycol [cytosol] <=> 3,4-Dihydroxyphenylethyleneglycol [extracellular space]. 3,4-Dihydroxyphenylethyleneglycol transport (diffusion), no gene assigned.
- (S)-3-aminoisobutyric acid [cytosol] => (S)-3-aminoisobutyric acid [extracellular space]. 3-amino-isobutyrate transport, no gene assigned.
- 3-Methylimidazoleacetic acid [cytosol] <=> 3-Methylimidazoleacetic acid [extracellular space]. 3MLDA extracellular transport via diffusion, no gene assigned.
- 4 hydroxy debrisoquine [extracellular space] <=> 4 hydroxy debrisoquine [cytosol]. Xenobiotic transport, no gene assigned.
- 4-methylpentanal [cytosol] <=> 4-methylpentanal [extracellular space]. 4-methylpentanal transport, no gene assigned.
- 4 hydroxy tolbutamide [extracellular space] <=> 4 hydroxy tolbutamide [cytosol]. Xenobiotic transport, no gene assigned.
- 4-Nitrophenyl sulfate [extracellular space] <=> 4-Nitrophenyl sulfate [cytosol]. Xenobiotic transport, no gene assigned.
- 4-nitrophenol [extracellular space] <=> 4-nitrophenol [cytosol]. Xenobiotic transport, no gene assigned.
- ATP(4-) [cytosol] + water [cytosol] + 4-pyridoxic acid [cytosol] => proton [cytosol] + ADP [cytosol] + hydrogenphosphate [cytosol] + 4-pyridoxic acid [extracellular space]. 4-Pyridoxal secretion, no gene assigned.
- 5alpha-Dihydrotestosterone sulfate [cytosol] <=> 5alpha-Dihydrotestosterone sulfate [extracellular space]. Sulfonated testosterone transport, no gene assigned.
- 17beta-hydroxy-5alpha-androstan-3-one [extracellular space] <=> 17beta-hydroxy-5alpha-androstan-3-one [cytosol]. 5 alpha dihydrotesterone transport, no gene assigned.
- 5 hydroxy omeprazole [extracellular space] <=> 5 hydroxy omeprazole [cytosol]. Xenobiotic transport, no gene assigned.
- 6 beta hydroxy testosterone [cytosol] <=> 6 beta hydroxy testosterone [extracellular space]. Hydroxylated testosterone transport, no gene assigned.
- L-arabinitol [cytosol] => L-arabinitol [extracellular space]. ABTti, no gene assigned.
- acetaldehyde [extracellular space] <=> acetaldehyde [cytosol]. Acetaldehyde reversible transport, no gene assigned.
- Type IIIA glycolipid [extracellular space] <=> Type IIIA glycolipid [cytosol]. Blood group intracellular transport, no gene assigned.
- Type IIIAb [extracellular space] <=> Type IIIAb [cytosol]. Blood group intracellular transport, no gene assigned.
- sialyl (1,3) sialyl (2,6) galactosylgloboside [cytosol] <=> sialyl (1,3) sialyl (2,6) galactosylgloboside [extracellular space]. ACN13ACNGALGBSIDEte, no gene assigned.
- sialyl (2,3) sialyl (2,6) galactosylgloboside [cytosol] <=> sialyl (2,3) sialyl (2,6) galactosylgloboside [extracellular space]. ACN23ACNGALGBSIDEte, no gene assigned.
- 3',8'-LD1 [extracellular space] <=> 3',8'-LD1 [cytosol]. Blood group intracellular transport, no gene assigned.
- disialyl galactosylgloboside [cytosol] <=> disialyl galactosylgloboside [extracellular space]. ACNACNGALGBSIDEte, no gene assigned.
- VI3NeuAc-nLc6Cer [extracellular space] <=> VI3NeuAc-nLc6Cer [cytosol]. Blood group intracellular transport, no gene assigned.
- acetate [extracellular space] + proton [extracellular space] <=> proton [cytosol] + acetate [cytosol]. Acetate reversible transport via proton symport, no gene assigned.
- aflatoxin B1 [extracellular space] <=> aflatoxin B1 [cytosol]. Xenobiotic transport, no gene assigned.
- 1-alkyl 2-lysoglycerol 3-phosphocholine [extracellular space] <=> 1-alkyl 2-lysoglycerol 3-phosphocholine [cytosol]. 1-Alkyl 2-Acylglycerol 3-Phosphocholine Transport, Vescicular, no gene assigned.
- aldosterone [cytosol] <=> aldosterone [extracellular space]. Aldosterone transport, no gene assigned.
- androsterone [extracellular space] <=> androsterone [cytosol]. Androsterone transport, no gene assigned.
- antipyrine [extracellular space] <=> antipyrine [cytosol]. Xenobiotic transport, no gene assigned.
- alpha-pinene oxide [extracellular space] <=> alpha-pinene oxide [cytosol]. Xenobiotic transport, no gene assigned.
- (+)-alpha-pinene [extracellular space] <=> (+)-alpha-pinene [cytosol]. Xenobiotic transport, no gene assigned.
- (20S)-20-hydroxypregn-4-en-3-one [extracellular space] <=> (20S)-20-hydroxypregn-4-en-3-one [cytosol]. Hydroxyprogesterone transport, no gene assigned.
- Aquacob(III)alamin [extracellular space] => Aquacob(III)alamin [cytosol]. Aquacob(III)alamin uptake, no gene assigned.
- L-arabinose [extracellular space] <=> L-arabinose [cytosol]. ARAB-Lt, no gene assigned.
- (+)-alpha-tocopherol [extracellular space] => (+)-alpha-tocopherol [cytosol]. Alpha-Tocopherol (Vit. E) transport, no gene assigned.
- alpha-tocotrienol [extracellular space] => alpha-tocotrienol [cytosol]. Alpha-tocotrienol (Vit. E) transport, no gene assigned.
- proton [extracellular space] + (R)-3-hydroxybutyrate [extracellular space] <=> proton [cytosol] + (R)-3-hydroxybutyrate [cytosol]. (R)-3-Hydroxybutanoate transport via H+ symport, no gene assigned.
- beta-tocopherol [extracellular space] => beta-tocopherol [cytosol]. Beta-Tocopherol (Vit. E) transport, no gene assigned.
- benzoate [extracellular space] <=> benzoate [cytosol]. Benzoate transport (diffusion), no gene assigned.
- beta-carotene [extracellular space] <=> beta-carotene [cytosol]. Beta-carotene transport via diffusion, no gene assigned.
- (-)-trans-carveol [extracellular space] <=> (-)-trans-carveol [cytosol]. Xenobiotic transport, no gene assigned.
- Calcitroic acid (D3) [cytosol] => Calcitroic acid (D3) [extracellular space]. Calcitroic acid transport from cytosol, no gene assigned.
- clupanodonic acid [extracellular space] <=> clupanodonic acid [cytosol]. Fatty acid transport via diffusion, no gene assigned.
- carbon dioxide [extracellular space] <=> carbon dioxide [cytosol]. CO2 transporter via diffusion, no gene assigned.
- carbon monoxide [cytosol] <=> carbon monoxide [extracellular space]. CO transporter via diffusion, no gene assigned.
- Coumarin; 2H-1-Benzopyran-2-one [extracellular space] <=> Coumarin; 2H-1-Benzopyran-2-one [cytosol]. Xenobiotic transport, no gene assigned.
- Ceramide 1-phosphate [cytosol] <=> Ceramide 1-phosphate [extracellular space]. Crmp hs transport, no gene assigned.
- cortisol [extracellular space] <=> cortisol [cytosol]. Cortisol transport, no gene assigned.
- corticosterone [extracellular space] <=> corticosterone [cytosol]. Corticosterone transport, no gene assigned.
- chondroitin sulfate A (GalNAc4S-GlcA) proteoglycan [Golgi apparatus] => chondroitin sulfate A (GalNAc4S-GlcA) proteoglycan [extracellular space]. Chondroitin sulfate A transport, golgi to extracellular, no gene assigned.
- chondroitin sulfate B / dermatan sulfate (IdoA2S-GalNAc4S) proteoglycan [Golgi apparatus] => chondroitin sulfate B / dermatan sulfate (IdoA2S-GalNAc4S) proteoglycan [extracellular space]. Chondroitin sulfate B transport, golgi to extracellular, no gene assigned.
- chondroitin sulfate C (GalNAc6S-GlcA) proteoglycan [Golgi apparatus] => chondroitin sulfate C (GalNAc6S-GlcA) proteoglycan [extracellular space]. Chondroitin sulfate C transport, golgi to extracellular, no gene assigned.
- chondroitin sulfate D (GlcNAc6S-GlcA2S) proteoglycan [Golgi apparatus] => chondroitin sulfate D (GlcNAc6S-GlcA2S) proteoglycan [extracellular space]. Chondroitin sulfate D transport, golgi to extracellular, no gene assigned.
- chondroitin sulfate E (GalNAc4,6diS-GlcA) proteoglycan [Golgi apparatus] => chondroitin sulfate E (GalNAc4,6diS-GlcA) proteoglycan [extracellular space]. Chondroitin sulfate E transport, golgi to extracellular, no gene assigned.
- hydrogen cyanide [extracellular space] <=> hydrogen cyanide [cytosol]. Cyanide transport via diffusion (extracellular to cytosol), no gene assigned.
- D-3-Amino-isobutanoate [cytosol] => D-3-Amino-isobutanoate [extracellular space]. D-3AIBt, no gene assigned.
- 2'-deoxyadenosine [extracellular space] <=> 2'-deoxyadenosine [cytosol]. Deoxyadenosine transport via diffusion, no gene assigned.
- diglyceride [extracellular space] <=> diglyceride [cytosol]. Diacylglycerol Transport, no gene assigned.
- docosa-4,7,10,13,16-pentaenoic acid [extracellular space] <=> docosa-4,7,10,13,16-pentaenoic acid [cytosol]. Fatty acid transport via diffusion, no gene assigned.
- 2'-deoxycytidine [extracellular space] <=> 2'-deoxycytidine [cytosol]. Deoxycytidine transport via diffusion, no gene assigned.
- glycochenodeoxycholic acid [extracellular space] <=> glycochenodeoxycholic acid [cytosol]. Bile acid intracellular transport, no gene assigned.
- 2'-deoxyguanosine [extracellular space] <=> 2'-deoxyguanosine [cytosol]. Deoyguanosine transport via diffusion, no gene assigned.
- Digalactosylceramidesulfate [cytosol] <=> Digalactosylceramidesulfate [extracellular space]. Transport of Digalactosylceramidesulfate, no gene assigned.
- 2'-deoxyinosine [extracellular space] <=> 2'-deoxyinosine [cytosol]. Deoxyinosine transport via diffusion, no gene assigned.
- dihomo-gamma-linolenic acid (n-6) [extracellular space] <=> dihomo-gamma-linolenic acid (n-6) [cytosol]. Fatty acid transport via diffusion, no gene assigned.
- demethylated antipyrine [extracellular space] <=> demethylated antipyrine [cytosol]. Xenobiotic transport, no gene assigned.
- 2,6 dimethylheptanoyl carnitine [cytosol] <=> 2,6 dimethylheptanoyl carnitine [extracellular space]. 2,6 dimethylheptanoyl carnitine transport, no gene assigned.
- dopamine 3-O-sulfate [cytosol] => dopamine 3-O-sulfate [extracellular space]. Dopamine 3-0-sulfate transport (diffusion), no gene assigned.
- 2-deoxy-D-ribose [extracellular space] <=> 2-deoxy-D-ribose [cytosol]. Deoxyribose transport via diffusion, no gene assigned.
- 2'-deoxyuridine [extracellular space] <=> 2'-deoxyuridine [cytosol]. Deoxyuridine transport via diffusion, no gene assigned.
- aflatoxin B1 exo-8,9-epoxide [extracellular space] <=> aflatoxin B1 exo-8,9-epoxide [cytosol]. Xenobiotic transport, no gene assigned.
- hydroxylated ebastine [extracellular space] <=> hydroxylated ebastine [cytosol]. Xenobiotic transport, no gene assigned.
- Ebastine c [extracellular space] <=> Ebastine c [cytosol]. Xenobiotic transport, no gene assigned.
- eicosatetranoic acid [extracellular space] <=> eicosatetranoic acid [cytosol]. Fatty acid transport via diffusion, no gene assigned.
- elaidate [extracellular space] <=> elaidate [cytosol]. Fatty acid transport via diffusion, no gene assigned.
- Estradiol c [extracellular space] <=> Estradiol c [cytosol]. Transport of Estradiol, no gene assigned.
- ethanol [extracellular space] <=> ethanol [cytosol]. Ethanol reversible transport, no gene assigned.
- iron(2+) [extracellular space] => iron(2+) [cytosol]. Iron  II  transport, no gene assigned.
- III3Fuc-nLc6Cer [extracellular space] <=> III3Fuc-nLc6Cer [cytosol]. Blood group intracellular transport, no gene assigned.
- Lea glycolipid [extracellular space] <=> Lea glycolipid [cytosol]. Blood group intracellular transport, no gene assigned.
- (Gal)2 (GalNAc)1 (Glc)1 (GlcNAc)1 (LFuc)2 (Cer)1 [extracellular space] <=> (Gal)2 (GalNAc)1 (Glc)1 (GlcNAc)1 (LFuc)2 (Cer)1 [cytosol]. Blood group intracellular transport, no gene assigned.
- IV3-a-NeuAc,III3-a-Fuc-nLc4Cer [extracellular space] <=> IV3-a-NeuAc,III3-a-Fuc-nLc4Cer [cytosol]. Blood group intracellular transport, no gene assigned.
- IV3-a-Neu5Ac,III4-a-Fuc-Lc4Cer [extracellular space] <=> IV3-a-Neu5Ac,III4-a-Fuc-Lc4Cer [cytosol]. Blood group intracellular transport, no gene assigned.
- Ley glycolipid [extracellular space] <=> Ley glycolipid [cytosol]. Blood group intracellular transport, no gene assigned.
- V3Fuc,III3Fuc-nLc6Cer [extracellular space] <=> V3Fuc,III3Fuc-nLc6Cer [cytosol]. Blood group intracellular transport, no gene assigned.
- (Gal)4 (Glc)1 (GlcNAc)3 (LFuc)3 (Cer)1 [extracellular space] <=> (Gal)4 (Glc)1 (GlcNAc)3 (LFuc)3 (Cer)1 [cytosol]. Blood group intracellular transport, no gene assigned.
- (Gal)3 (Glc)1 (GlcNAc)2 (LFuc)3 (Cer)1 [extracellular space] <=> (Gal)3 (Glc)1 (GlcNAc)2 (LFuc)3 (Cer)1 [cytosol]. Blood group intracellular transport, no gene assigned.
- Leb glycolipid [extracellular space] <=> Leb glycolipid [cytosol]. Blood group intracellular transport, no gene assigned.
- Lacto-N-fucopentaosyl III ceramide [extracellular space] <=> Lacto-N-fucopentaosyl III ceramide [cytosol]. Blood group intracellular transport, no gene assigned.
- (Gal)3 (Glc)1 (GlcNAc)1 (LFuc)2 (Cer)1 [extracellular space] <=> (Gal)3 (Glc)1 (GlcNAc)1 (LFuc)2 (Cer)1 [cytosol]. Blood group intracellular transport, no gene assigned.
- fucosyl galactosylgloboside [cytosol] <=> fucosyl galactosylgloboside [extracellular space]. Transport of Fucosyl Galactosylgloboside, no gene assigned.
- Gal-GlcNAc-Gal globoside [cytosol] <=> Gal-GlcNAc-Gal globoside [extracellular space]. Transport of Gal-GlcNac-Gal Globoside, no gene assigned.
- (Gal)3 (Glc)1 (GlcNAc)1 (LFuc)1 (Cer)1 [extracellular space] <=> (Gal)3 (Glc)1 (GlcNAc)1 (LFuc)1 (Cer)1 [cytosol]. Blood group intracellular transport, no gene assigned.
- (Gal)4 (Glc)1 (GlcNAc)2 (LFuc)1 (Cer)1 [extracellular space] <=> (Gal)4 (Glc)1 (GlcNAc)2 (LFuc)1 (Cer)1 [cytosol]. Blood group intracellular transport, no gene assigned.
- (Gal)6 (Glc)1 (GlcNAc)3 (LFuc)2 (Cer)1 [extracellular space] <=> (Gal)6 (Glc)1 (GlcNAc)3 (LFuc)2 (Cer)1 [cytosol]. Blood group intracellular transport, no gene assigned.
- Gal-Gal-Gal-Gal-Gal-Glc-Cer [cytosol] <=> Gal-Gal-Gal-Gal-Gal-Glc-Cer [extracellular space]. Transport of Gal-Gal-Gal-Gal-Gal-Glc-Cer, no gene assigned.
- globoside [cytosol] <=> globoside [extracellular space]. Globoside transport, no gene assigned.
- GD1beta [cytosol] <=> GD1beta [extracellular space]. Gd1b2 hs transport, no gene assigned.
- GD1c [cytosol] <=> GD1c [extracellular space]. Gd1c hs  transport, no gene assigned.
- glycochenodeoxycholic acid [extracellular space] <=> glycochenodeoxycholic acid [cytosol]. Bile acid intracellular transport, no gene assigned.
- D-glucose [endoplasmic reticulum] => D-glucose [extracellular space]. Glucose transport via membrane vesicle, no gene assigned.
- (S)-Glycerate [cytosol] => (S)-Glycerate [extracellular space]. GLYC-St, no gene assigned.
- glycerol [cytosol] <=> glycerol [extracellular space]. Glycerol transport via channel, no gene assigned.
- GP1c alpha [cytosol] <=> GP1c alpha [extracellular space]. Gp1calpha hs transport, no gene assigned.
- GP1c [cytosol] <=> GP1c [extracellular space]. Gp1c hs transport, no gene assigned.
- GQ1balpha [cytosol] <=> GQ1balpha [extracellular space]. Gq1balpha hs transport, no gene assigned.
- GQ1b [cytosol] <=> GQ1b [extracellular space]. Gq1b hs transport, no gene assigned.
- GT1a [cytosol] <=> GT1a [extracellular space]. Gt1a hs transport, no gene assigned.
- hydrogen peroxide [extracellular space] <=> hydrogen peroxide [cytosol]. Hydrogen peroxide transport via diffusion, no gene assigned.
- umbelliferone [extracellular space] <=> umbelliferone [cytosol]. Xenobiotic transport, no gene assigned.
- palmitoleate [extracellular space] <=> palmitoleate [cytosol]. HDCEAtr, no gene assigned.
- 4,17 dihydroxy estradiol [cytosol] <=> 4,17 dihydroxy estradiol [extracellular space]. Hydroxylated estrogen derivative transport, no gene assigned.
- cerotate [extracellular space] <=> cerotate [cytosol]. Fatty acid transport via diffusion, no gene assigned.
- 4-Hydroxyphenylacetate [cytosol] <=> 4-Hydroxyphenylacetate [extracellular space]. Hydroxyphenylacetate transport via diffusion, no gene assigned.
- margarate [extracellular space] <=> margarate [cytosol]. Fatty acid transport via diffusion, no gene assigned.
- heparan sulfate proteoglycan [Golgi apparatus] => heparan sulfate proteoglycan [extracellular space]. Heparan sulfate transport, golgi to extracellular, no gene assigned.
- 6 alpha hydroxy taxol/ 6 alpha hydroxy paclitaxel [extracellular space] <=> 6 alpha hydroxy taxol/ 6 alpha hydroxy paclitaxel [cytosol]. Xenobiotic transport, no gene assigned.
- keratan sulfate II (core 2-linked) [Golgi apparatus] => keratan sulfate II (core 2-linked) [extracellular space]. Keratan sulfate II (core2) transport, golgi to extracellular, no gene assigned.
- keratan sulfate II (core 4-linked) [Golgi apparatus] => keratan sulfate II (core 4-linked) [extracellular space]. Keratan sulfate II (core4) transport, golgi to extracellular, no gene assigned.
- keratan sulfate I [Golgi apparatus] => keratan sulfate I [extracellular space]. Keratan sulfate I transport, golgi to extracellular, no gene assigned.
- lactose [Golgi apparatus] => lactose [extracellular space]. Lactose transport from Golgi to extracellular (via vesicle), no gene assigned.
- Leukotriene A4 [extracellular space] <=> Leukotriene A4 [cytosol]. Leukotriene A4 transmembrane (homo sapiens) transport, no gene assigned.
- Leukotriene B4 [extracellular space] <=> Leukotriene B4 [cytosol]. Leukotriene B4 transmembrane (homo sapiens) transport, no gene assigned.
- Leukotriene D4 [extracellular space] <=> Leukotriene D4 [cytosol]. Leukotriene D4 transport, no gene assigned.
- leukotriene E4 [extracellular space] <=> leukotriene E4 [cytosol]. Leukotriene E4 transport, no gene assigned.
- leukotriene F4 [extracellular space] <=> leukotriene F4 [cytosol]. Leukotriene F4 transport, no gene assigned.
- limonene [extracellular space] <=> limonene [cytosol]. Xenobiotic transport, no gene assigned.
- linoelaidic acid (all trans C18:2) [extracellular space] <=> linoelaidic acid (all trans C18:2) [cytosol]. Fatty acid transport via diffusion, no gene assigned.
- linoleate [extracellular space] <=> linoleate [cytosol]. Linoleic acid (n-C18:2) transport in via diffusion, no gene assigned.
- alpha-linolenate [extracellular space] <=> alpha-linolenate [cytosol]. Fatty acid transport via diffusion, no gene assigned.
- gamma-linolenate [extracellular space] <=> gamma-linolenate [cytosol]. Fatty acid transport via diffusion, no gene assigned.
- lysophosphatidylcholine [extracellular space] <=> lysophosphatidylcholine [cytosol]. Lysophosphatidylcholine Transport, no gene assigned.
- monoacylglycerol 2 [extracellular space] <=> monoacylglycerol 2 [cytosol]. Monoacylglycerol 2 Transport, no gene assigned.
- methanol [extracellular space] <=> methanol [cytosol]. Methanol diffusion, no gene assigned.
- 2 ATP(4-) [cytosol] + 2 water [cytosol] + 3 Metanephrine [cytosol] => 2 proton [cytosol] + 2 ADP [cytosol] + 2 hydrogenphosphate [cytosol] + 3 Metanephrine [extracellular space]. Metanephrine secretion via secretory vesicle (ATP driven), no gene assigned.
- 3-mercaptolactate-cysteine disulfide [cytosol] => 3-mercaptolactate-cysteine disulfide [extracellular space]. 3-mercaptolactate-cysteine disulfide transport, extracellular, no gene assigned.
- methylglyoxal [cytosol] => methylglyoxal [extracellular space]. Methylglyoxal transport (cytosol to extracellular), no gene assigned.
- N-Acetyl-beta-D-glucosaminyl-1,2-alpha-D-mannosyl-1,3-(N-acetyl-beta-D-glucosaminyl-1,2-alpha-D-mannosyl-1,6)-(N-acetyl-beta-D-glucosaminyl-1,4)-beta-D-mannosyl-1,4-N-acetyl-beta-D-glucosaminyl-R [Golgi apparatus] => N-Acetyl-beta-D-glucosaminyl-1,2-alpha-D-mannosyl-1,3-(N-acetyl-beta-D-glucosaminyl-1,2-alpha-D-mannosyl-1,6)-(N-acetyl-beta-D-glucosaminyl-1,4)-beta-D-mannosyl-1,4-N-acetyl-beta-D-glucosaminyl-R [extracellular space]. N2m2nmasn transport, Golgi to extracellular, no gene assigned.
- nicotinate [extracellular space] => nicotinate [cytosol]. NACUP, no gene assigned.
- nicotinamide [extracellular space] => nicotinamide [cytosol]. Nicotinamide acid uptake, no gene assigned.
- Nifedipine c [extracellular space] <=> Nifedipine c [cytosol]. Xenobiotic transport, no gene assigned.
- nitrosyl [extracellular space] <=> nitrosyl [cytosol]. NO transport (diffusion), no gene assigned.
- naphthalene [extracellular space] <=> naphthalene [cytosol]. Xenobiotic transport, no gene assigned.
- Sulfate derivative of norepinephrine [cytosol] => Sulfate derivative of norepinephrine [extracellular space]. Norepinephrine sulfate transport (diffusion), no gene assigned.
- superoxide [cytosol] <=> superoxide [extracellular space]. Superoxide anion transport via diffusion (extracellular), no gene assigned.
- dioxygen [extracellular space] <=> dioxygen [cytosol]. O2 transport  diffusion, no gene assigned.
- 9-O-Acetylated GD3 [cytosol] <=> 9-O-Acetylated GD3 [extracellular space]. Oagd3 hs transport, no gene assigned.
- 9-O-Acetylated GT3 [cytosol] <=> 9-O-Acetylated GT3 [extracellular space]. Oagt3 hs transport, no gene assigned.
- octanoate [extracellular space] <=> octanoate [cytosol]. Octanoate transport via diffusion, no gene assigned.
- Omeprazole c [extracellular space] <=> Omeprazole c [cytosol]. Xenobiotic transport, no gene assigned.
- naphthalene epoxide [extracellular space] <=> naphthalene epoxide [cytosol]. Xenobiotic transport, no gene assigned.
- 1-alkyl 2-acteylglycerol 3-phosphocholine [extracellular space] <=> 1-alkyl 2-acteylglycerol 3-phosphocholine [cytosol]. 1-Alkyl 2-Acteylglycerol 3-Phosphocholine Transport, Vescicular, no gene assigned.
- perillyl alcohol [extracellular space] <=> perillyl alcohol [cytosol]. Xenobiotic transport, no gene assigned.
- phosphatidylglycerol [extracellular space] <=> phosphatidylglycerol [cytosol]. Phosphatidylglycerol Transport, no gene assigned.
- N(2)-phenylacetyl-L-glutamine [cytosol] <=> N(2)-phenylacetyl-L-glutamine [extracellular space]. PHEACGLN extracellular transport via diffusion, no gene assigned.
- ATP(4-) [cytosol] + water [cytosol] + phylloquinone [extracellular space] => proton [cytosol] + ADP [cytosol] + hydrogenphosphate [cytosol] + phylloquinone [cytosol]. Phylloquinone transport, no gene assigned.
- phytanate [extracellular space] <=> phytanate [cytosol]. Fatty acid transport via diffusion, no gene assigned.
- propionate [extracellular space] => propionate [cytosol]. PPAt, no gene assigned.
- progesterone [extracellular space] <=> progesterone [cytosol]. Progesterone transport, no gene assigned.
- pentadecanoate [extracellular space] <=> pentadecanoate [cytosol]. Fatty acid transport via diffusion, no gene assigned.
- Pyridoxamine [extracellular space] <=> Pyridoxamine [cytosol]. Pyridoxamine transport via diffusion, no gene assigned.
- pyridoxine [extracellular space] <=> pyridoxine [cytosol]. Pyridoxine transport via diffusion, no gene assigned.
- pyridoxal [extracellular space] <=> pyridoxal [cytosol]. Pyridoxal transport via diffusion, no gene assigned.
- D-ribitol [cytosol] => D-ribitol [extracellular space]. Ribitol transport via passive diffusion, no gene assigned.
- fatty acid retinol [cytosol] => fatty acid retinol [extracellular space]. Fatty acid retinol efflux, no gene assigned.
- fatty acid 9-cis-retinol [cytosol] => fatty acid 9-cis-retinol [extracellular space]. Fatty acid retinol efflux (9-cis), no gene assigned.
- fatty acid 11-cis-retinol [cytosol] => fatty acid 11-cis-retinol [extracellular space]. Fatty acid retinol efflux (11-cis), no gene assigned.
- retinoyl glucuronide [cytosol] => retinoyl glucuronide [extracellular space]. Retinoyl glucuronide efflux, no gene assigned.
- all-trans-retinoate [cytosol] <=> all-trans-retinoate [extracellular space]. Retinoic acid transport, no gene assigned.
- All-trans-Retinol [extracellular space] => All-trans-Retinol [cytosol]. Retinol transport via faciliated diffusion, no gene assigned.
- ATP(4-) [cytosol] + water [cytosol] + riboflavin [extracellular space] => proton [cytosol] + ADP [cytosol] + hydrogenphosphate [cytosol] + riboflavin [cytosol]. Riboflavin transport (ATP dependent), no gene assigned.
- D-ribose [extracellular space] <=> D-ribose [cytosol]. D-ribose transport via diffusion, no gene assigned.
- proton [extracellular space] + D-ribose [extracellular space] => proton [cytosol] + D-ribose [cytosol]. Ribose transport in via proton symporter, no gene assigned.
- R total 2 position [extracellular space] <=> R total 2 position [cytosol]. RTOTAL2 transport, no gene assigned.
- R total 3 position [extracellular space] <=> R total 3 position [cytosol]. RTOTAL3 transport, no gene assigned.
- R total [extracellular space] <=> R total [cytosol]. RTOTAL transport, no gene assigned.
- PA6 [Golgi apparatus] => PA6 [extracellular space]. S2l2fn2m2masn transport, Golgi to extracellular, no gene assigned.
- sarcosine [extracellular space] => sarcosine [cytosol]. Sarcosine transport (extracellular to cytosol), no gene assigned.
- sphingosylphosphorylcholine [cytosol] <=> sphingosylphosphorylcholine [extracellular space]. Sphingosylphosphorylcholine transport (diffusion), no gene assigned.
- Sphinganine 1-phosphate [cytosol] <=> Sphinganine 1-phosphate [extracellular space]. Sph1p transport, no gene assigned.
- Sphingosine 1-phosphate [cytosol] <=> Sphingosine 1-phosphate [extracellular space]. Sphingosine-1-phosphate transport, no gene assigned.
- stearidonic acid C18:4, n-3 [extracellular space] <=> stearidonic acid C18:4, n-3 [cytosol]. Fatty acid transport via diffusion, no gene assigned.
- D-tagatose [extracellular space] => D-tagatose [cytosol]. TAGAT-Dt, no gene assigned.
- triglyceride [extracellular space] <=> triglyceride [cytosol]. Triacylglycerol Transport, no gene assigned.
- paclitaxel [extracellular space] <=> paclitaxel [cytosol]. Xenobiotic transport, no gene assigned.
- thiocyanate [cytosol] => thiocyanate [extracellular space]. Thiocyanate transport via diffusion (cytosol to extracellular), no gene assigned.
- taurochenodeoxycholic acid [extracellular space] <=> taurochenodeoxycholic acid [cytosol]. Bile acid intracellular transport, no gene assigned.
- tetracosahexaenoic acid, n-3 [extracellular space] <=> tetracosahexaenoic acid, n-3 [cytosol]. Fatty acid transport via diffusion, no gene assigned.
- tetracosapentaenoic acid, n-3 [extracellular space] <=> tetracosapentaenoic acid, n-3 [cytosol]. Fatty acid transport via diffusion, no gene assigned.
- tetracosapentaenoic acid, n-6 [extracellular space] <=> tetracosapentaenoic acid, n-6 [cytosol]. Fatty acid transport via diffusion, no gene assigned.
- tetracosatetraenoic acid n-6 [extracellular space] <=> tetracosatetraenoic acid n-6 [cytosol]. Fatty acid transport via diffusion, no gene assigned.
- timnodonic acid C20:5, n-3 [extracellular space] <=> timnodonic acid C20:5, n-3 [cytosol]. Fatty acid transport via diffusion, no gene assigned.
- Tolbutamide c [extracellular space] <=> Tolbutamide c [cytosol]. Xenobiotic transport, no gene assigned.
- Triiodothyronine sulfate [cytosol] => Triiodothyronine sulfate [extracellular space]. Triiodothyronine sulfate transport (diffusion), no gene assigned.
- testosterone sulfate [cytosol] <=> testosterone sulfate [extracellular space]. Sulfonated testosterone transport, no gene assigned.
- testosterone [extracellular space] <=> testosterone [cytosol]. Testosterone transport, no gene assigned.
- myristate [extracellular space] => myristate [cytosol]. TTDCAt, no gene assigned.
- myristate [extracellular space] <=> myristate [cytosol]. Fatty acid transport, no gene assigned.
- Thromboxane A2 [extracellular space] <=> Thromboxane A2 [cytosol]. Thromboxane A2 transport, no gene assigned.
- Tyramine O-sulfate [cytosol] => Tyramine O-sulfate [extracellular space]. Tyramine O-sulfate transport (diffusion), no gene assigned.
- 7,9-dihydro-1H-purine-2,6,8(3H)-trione [cytosol] => 7,9-dihydro-1H-purine-2,6,8(3H)-trione [extracellular space]. Urate export from cytosol, no gene assigned.
- trans-vaccenate [extracellular space] <=> trans-vaccenate [cytosol]. Fatty acid transport via diffusion, no gene assigned.
- vitamin D2 [cytosol] => vitamin D2 [extracellular space]. Vitamin D2 release, no gene assigned.
- omega hydroxy dodecanoate (n-C12:0) [extracellular space] <=> omega hydroxy dodecanoate (n-C12:0) [cytosol]. Xenobiotic transport, no gene assigned.
- omega hydroxy hexadecanoate (n-C16:0) [extracellular space] <=> omega hydroxy hexadecanoate (n-C16:0) [cytosol]. Xenobiotic transport, no gene assigned.
- w hydroxy testosterone [cytosol] <=> w hydroxy testosterone [extracellular space]. Omega hydroxy testosterone transport, no gene assigned.
- omega hydroxy tetradecanoate (n-C14:0) [extracellular space] <=> omega hydroxy tetradecanoate (n-C14:0) [cytosol]. Xenobiotic transport, no gene assigned.
- cholesterol ester [extracellular space] <=> cholesterol ester [cytosol]. Cholesterol ester transporter, no gene assigned.
- cholesterol ester [extracellular space] <=> cholesterol ester [cytosol]. Cholesterol ester transporter, no gene assigned.
- (24S)-7alpha,24-dihydroxycholesterol [cytosol] <=> (24S)-7alpha,24-dihydroxycholesterol [extracellular space]. 24 trihydroxy cholesterol transport, no gene assigned.
- 7alpha,25-dihydroxycholesterol [cytosol] <=> 7alpha,25-dihydroxycholesterol [extracellular space]. 25 trihydroxy cholesterol transport, no gene assigned.
- 7alpha,26-dihydroxycholesterol [cytosol] <=> 7alpha,26-dihydroxycholesterol [extracellular space]. 27 trihydroxy cholesterol transport, no gene assigned.
- xylitol [extracellular space] <=> xylitol [cytosol]. Xylitol transport via passive diffusion, no gene assigned.
- gamma-tocopherol [extracellular space] => gamma-tocopherol [cytosol]. Gamma-Tocopherol (Vit. E) transport, no gene assigned.
- 2 ATP(4-) [cytosol] + 2 water [cytosol] + 3 Histamine [cytosol] => 2 proton [cytosol] + 2 ADP [cytosol] + 2 hydrogenphosphate [cytosol] + 3 Histamine [extracellular space]. Histamine secretion via secretory vesicle (ATP driven), encoded by (SLC18A1) or (SLC18A2).
- Histamine [extracellular space] <=> Histamine [cytosol]. Histamine uniport, encoded by (SLC22A3) or (SLC22A2) or (SLC22A2).
- 25-Hydroxyvitamin D2 [cytosol] => 25-Hydroxyvitamin D2 [extracellular space]. 25-hydroxyvitamin D2 transport from cytoplasm, no gene assigned.
- 25-Hydroxyvitamin D2 [extracellular space] => 25-Hydroxyvitamin D2 [cytosol]. 25-hydroxyvitamin D2 transport in cytoplasm, no gene assigned.
- calcidiol [cytosol] => calcidiol [extracellular space]. 25-hydroxyvitamin D3 transport from cytoplasm, no gene assigned.
- calcidiol [extracellular space] => calcidiol [cytosol]. 25-hydroxyvitamin D3 transport in cytoplasm, no gene assigned.
- nervonate [extracellular space] <=> nervonate [cytosol]. Fatty acid transport via diffusion, no gene assigned.
- stearate [extracellular space] <=> stearate [cytosol]. OCDCAtr, no gene assigned.
- oleate [extracellular space] <=> oleate [cytosol]. OCDCEAtr, no gene assigned.
- calciol [cytosol] => calciol [extracellular space]. Vitamin D3 release, no gene assigned.
- calciol [extracellular space] => calciol [cytosol]. Vitamin D3 uptake, no gene assigned.